One subsystem of Path2Models BMID000000141098, a genome-scale metabolic model of Staphylococcus aureus (strain NCTC 8325): 26 reactions and 31 genes.
The model assigns no subsystems; reactions are grouped by the KEGG pathway of their KEGG reaction, so a group may be only a fragment of its pathway. Arrows are two-way because the pipeline did not curate directions.

reaction | equation | compartment | EC | gene rule | PMID
ATP:L-aspartate 4-phosphotransferase | ATP + L-aspartate(1-) <-> 4-phosphonato-L-aspartic acid(2-) + ADP | intracellular | 2.7.2.4 | SAOUHSC_01319 or SAOUHSC_01394 | -
L-Aspartate-4-semialdehyde:NADP+ oxidoreductase (phosphorylating) | H(+) + 4-phosphonato-L-aspartic acid(2-) + NADPH <-> L-aspartate 4-semialdehyde + NADP(+) + phosphate | intracellular | 1.2.1.11 | SAOUHSC_01395 | -
L-Homoserine:NAD+ oxidoreductase | H(+) + NADH(2-) + L-aspartate 4-semialdehyde <-> L-homoserine zwitterion + NAD(+) | intracellular | 1.1.1.3 | SAOUHSC_01320 | -
ATP:L-homoserine O-phosphotransferase | H(+) + O-phosphonato-L-homoserine(2-) + ADP <-> ATP + L-homoserine zwitterion | intracellular | 2.7.1.39 | SAOUHSC_01322 | -
L-homoserine:NADP+ oxidoreductase | H(+) + L-aspartate 4-semialdehyde + NADPH <-> L-homoserine zwitterion + NADP(+) | intracellular | 1.1.1.3 | SAOUHSC_01320 | -
p-Cumic alcohol:NADP+ oxidoreductase | H2O + betaine aldehyde + NADP(+) <-> 2 H(+) + betaine + NADPH | intracellular | 1.2.1.8 | SAOUHSC_02933 | -
p-cumic alcohol:NAD+ oxidoreductase | H2O + betaine aldehyde + NAD(+) <-> 2 H(+) + NADH(2-) + betaine | intracellular | 1.2.1.3, 1.2.1.8 | SAOUHSC_02933 | -
Trimethylaminoacetate:L-homosysteine S-methyltransferase | homocysteine zwitterion + betaine <-> N,N-dimethylglycine zwitterion + L-methionine zwitterion | intracellular | 2.1.1.5 | SAOUHSC_00338 or SAOUHSC_00339 | -
3-Phospho-D-glycerate:NAD+ 2-oxidoreductase | H(+) + NADH(2-) + 3-phospho-hydroxypyruvate <-> 3-phospho-D-glycerate + NAD(+) | intracellular | 1.1.1.95 | SAOUHSC_01833 | -
2-Phospho-D-glycerate 2,3-phosphomutase | 3-phospho-D-glycerate <-> 2-phospho-D-glycerate | intracellular | 5.4.2.1, 5.4.2.4 | SAOUHSC_00359 or SAOUHSC_00798 or SAOUHSC_00827 or gpmA [SAOUHSC_02703] | -
ATP:(R)-glycerate 3-phosphotransferase | H(+) + 3-phospho-D-glycerate + ADP <-> D-glycerate + ATP | intracellular | 2.7.1.31 | SAOUHSC_00756 or SAOUHSC_02723 | -
dihydrolipoylprotein:NAD+ oxidoreductase | H(+) + NADH(2-) + lipoylprotein <-> dihydrolipoylprotein + NAD(+) | intracellular | 1.8.1.4 | SAOUHSC_01043 or SAOUHSC_01614 | -
S-aminomethyldihydrolipoylprotein:(6S)-tetrahydrofolate aminomethyltransferase (ammonia-forming) | NH4(+) + dihydrolipoylprotein + (6R)-5,10-methylenetetrahydrofolate <-> (6S)-5,6,7,8-tetrahydrofolate + S(8)-aminomethyldihydrolipoylprotein | intracellular | 2.1.2.10 | gcvT [SAOUHSC_01634] or glyA [SAOUHSC_02354] | -
glycine:lipoylprotein oxidoreductase (decarboxylating and acceptor-aminomethylating) | CO(2) + S(8)-aminomethyldihydrolipoylprotein <-> glycine + lipoylprotein | intracellular | 1.4.4.2 | SAOUHSC_01632 or SAOUHSC_01633 | -
L-Allothreonine acetaldehyde-lyase | glycine + acetaldehyde <-> L-allothreonine zwitterion | intracellular | 4.1.2.48, 4.1.2.49, 4.1.2.5 | SAOUHSC_01307 | -
5,10-Methylenetetrahydrofolate:glycine hydroxymethyltransferase | (6R)-5,10-methylenetetrahydrofolate + H2O + glycine <-> L-serine + (6S)-5,6,7,8-tetrahydrofolate | intracellular | 2.1.2.1 | glyA [SAOUHSC_02354] or gcvT [SAOUHSC_01634] | -
L-serine ammonia-lyase | NH4(+) + pyruvate <-> L-serine | intracellular | 4.2.1.13, 4.3.1.15, 4.3.1.17, 4.3.1.19 | SAOUHSC_02839 or SAOUHSC_02840 or SAOUHSC_01451 or SAOUHSC_02289 | -
L-serine hydro-lyase [adding 1-C-(indol-3-yl)glycerol 3-phosphate; L-tryptophan and glyceraldehyde-3-phosphate-forming] | H2O + D-glyceraldehyde 3-phosphate + L-tryptophan zwitterion <-> L-serine + (1S,2R)-1-C-(indol-3-yl)glycerol 3-phosphate(2-) | intracellular | 4.2.1.20 | SAOUHSC_01371 or trpA [SAOUHSC_01372] | -
L-Serine:glyoxylate aminotransferase | L-serine + glyoxylate <-> glycine + 3-hydroxypyruvate | intracellular | 2.6.1.45 | glyA [SAOUHSC_02354] | -
L-threonine acetaldehyde-lyase (glycine-forming) | glycine + acetaldehyde <-> L-threonine zwitterion | intracellular | 4.1.2.48, 4.1.2.5 | SAOUHSC_01307 | -
L-threonine ammonia-lyase (2-oxobutanoate-forming) | NH4(+) + 2-oxobutanoate <-> L-threonine zwitterion | intracellular | 4.3.1.19 | SAOUHSC_01451 or SAOUHSC_02289 | -
O-phospho-L-homoserine phosphate-lyase (adding water;L-threonine-forming) | O-phosphonato-L-homoserine(2-) + H2O <-> L-threonine zwitterion + phosphate | intracellular | 4.2.3.1, 4.2.99.2 | SAOUHSC_01321 | -
Acetyl-CoA:glycine C-acetyltransferase | H(+) + CoA + L-2-amino-3-oxobutanoate <-> acetyl-CoA(4-) + glycine | intracellular | 2.3.1.29, 2.3.1.37 | SAOUHSC_00532 | -
R08557 | H(+) + NADH(2-) + betaine aldehyde <-> NAD(+) + choline | intracellular | 1.1.1.-, 1.1.1.1, 1.1.99.1 | SAOUHSC_02932 | -
choline:acceptor 1-oxidoreductase | choline + an oxidized electron acceptor <-> AH2 + betaine aldehyde | intracellular | 1.1.99.1 | SAOUHSC_02932 | -
R08558 | H(+) + betaine aldehyde + NADPH <-> NADP(+) + choline | intracellular | 1.1.1.-, 1.1.1.1 | SAOUHSC_02932 | -

Subsystem: Glycine, serine and threonine metabolism